Model Exported from COBRA Toolbox (hongzhonglu/yeast_GEM_multi_omics_analysis): Transport [erm, vm]
Organism: Saccharomyces cerevisiae S288C
40 reactions.

1. phosphatidate (1-16:0, 2-16:1) transport, ER membrane-vacuolar membrane (r_3829)
   phosphatidate (1-16:0, 2-16:1) (s_2954) <=> phosphatidate (1-16:0, 2-16:1) (s_2975)  (cytoplasm)

2. phosphatidate (1-16:1, 2-16:1) transport, ER membrane-vacuolar membrane (r_3830)
   phosphatidate (1-16:1, 2-16:1) (s_2956) <=> phosphatidate (1-16:1, 2-16:1) (s_2981)  (cytoplasm)

3. phosphatidate (1-18:0, 2-16:1) transport, ER membrane-vacuolar membrane (r_3831)
   phosphatidate (1-18:0, 2-16:1) (s_2958) <=> phosphatidate (1-18:0, 2-16:1) (s_2985)  (cytoplasm)

4. phosphatidate (1-18:1, 2-16:1) transport, ER membrane-vacuolar membrane (r_3832)
   phosphatidate (1-18:1, 2-16:1) (s_2960) <=> phosphatidate (1-18:1, 2-16:1) (s_2989)  (cytoplasm)

5. phosphatidate (1-16:0, 2-18:1) transport, ER membrane-vacuolar membrane (r_3833)
   phosphatidate (1-16:0, 2-18:1) (s_2955) <=> phosphatidate (1-16:0, 2-18:1) (s_2979)  (cytoplasm)

6. phosphatidate (1-16:1, 2-18:1) transport, ER membrane-vacuolar membrane (r_3834)
   phosphatidate (1-16:1, 2-18:1) (s_2957) <=> phosphatidate (1-16:1, 2-18:1) (s_2983)  (cytoplasm)

7. phosphatidate (1-18:0, 2-18:1) transport, ER membrane-vacuolar membrane (r_3835)
   phosphatidate (1-18:0, 2-18:1) (s_2959) <=> phosphatidate (1-18:0, 2-18:1) (s_2987)  (cytoplasm)

8. phosphatidate (1-18:1, 2-18:1) transport, ER membrane-vacuolar membrane (r_3836)
   phosphatidate (1-18:1, 2-18:1) (s_2961) <=> phosphatidate (1-18:1, 2-18:1) (s_2991)  (cytoplasm)

9. 1-phosphatidyl-1D-myo-inositol (1-16:0, 2-16:1) transport, ER membrane-vacuolar membrane (r_3837)
   1-phosphatidyl-1D-myo-inositol (1-16:0, 2-16:1) (s_3118) <=> 1-phosphatidyl-1D-myo-inositol (1-16:0, 2-16:1) (s_3340)  (cytoplasm)

10. 1-phosphatidyl-1D-myo-inositol (1-16:1, 2-16:1) transport, ER membrane-vacuolar membrane (r_3838)
   1-phosphatidyl-1D-myo-inositol (1-16:1, 2-16:1) (s_3119) <=> 1-phosphatidyl-1D-myo-inositol (1-16:1, 2-16:1) (s_3344)  (cytoplasm)

11. 1-phosphatidyl-1D-myo-inositol (1-18:0, 2-16:1) transport, ER membrane-vacuolar membrane (r_3839)
   1-phosphatidyl-1D-myo-inositol (1-18:0, 2-16:1) (s_3120) <=> 1-phosphatidyl-1D-myo-inositol (1-18:0, 2-16:1) (s_3346)  (cytoplasm)

12. 1-phosphatidyl-1D-myo-inositol (1-18:1, 2-16:1) transport, ER membrane-vacuolar membrane (r_3840)
   1-phosphatidyl-1D-myo-inositol (1-18:1, 2-16:1) (s_3121) <=> 1-phosphatidyl-1D-myo-inositol (1-18:1, 2-16:1) (s_3348)  (cytoplasm)

13. 1-phosphatidyl-1D-myo-inositol (1-16:0, 2-18:1) transport, ER membrane-vacuolar membrane (r_3841)
   1-phosphatidyl-1D-myo-inositol (1-16:0, 2-18:1) (s_3122) <=> 1-phosphatidyl-1D-myo-inositol (1-16:0, 2-18:1) (s_3350)  (cytoplasm)

14. 1-phosphatidyl-1D-myo-inositol (1-16:1, 2-18:1) transport, ER membrane-vacuolar membrane (r_3842)
   1-phosphatidyl-1D-myo-inositol (1-16:1, 2-18:1) (s_3123) <=> 1-phosphatidyl-1D-myo-inositol (1-16:1, 2-18:1) (s_3352)  (cytoplasm)

15. 1-phosphatidyl-1D-myo-inositol (1-18:0, 2-18:1) transport, ER membrane-vacuolar membrane (r_3843)
   1-phosphatidyl-1D-myo-inositol (1-18:0, 2-18:1) (s_3124) <=> 1-phosphatidyl-1D-myo-inositol (1-18:0, 2-18:1) (s_3354)  (cytoplasm)

16. 1-phosphatidyl-1D-myo-inositol (1-18:1, 2-18:1) transport, ER membrane-vacuolar membrane (r_3844)
   1-phosphatidyl-1D-myo-inositol (1-18:1, 2-18:1) (s_3125) <=> 1-phosphatidyl-1D-myo-inositol (1-18:1, 2-18:1) (s_3356)  (cytoplasm)

17. phosphatidyl-L-serine (1-16:0, 2-16:1) transport, ER membrane-vacuolar membrane (r_3845)
   phosphatidyl-L-serine (1-16:0, 2-16:1) (s_3109) <=> phosphatidyl-L-serine (1-16:0, 2-16:1) (s_3163)  (cytoplasm)

18. phosphatidyl-L-serine (1-16:1, 2-16:1) transport, ER membrane-vacuolar membrane (r_3846)
   phosphatidyl-L-serine (1-16:1, 2-16:1) (s_3110) <=> phosphatidyl-L-serine (1-16:1, 2-16:1) (s_3167)  (cytoplasm)

19. phosphatidyl-L-serine (1-18:0, 2-16:1) transport, ER membrane-vacuolar membrane (r_3847)
   phosphatidyl-L-serine (1-18:0, 2-16:1) (s_3111) <=> phosphatidyl-L-serine (1-18:0, 2-16:1) (s_3169)  (cytoplasm)

20. phosphatidyl-L-serine (1-18:1, 2-16:1) transport, ER membrane-vacuolar membrane (r_3848)
   phosphatidyl-L-serine (1-18:1, 2-16:1) (s_3112) <=> phosphatidyl-L-serine (1-18:1, 2-16:1) (s_3171)  (cytoplasm)

21. phosphatidyl-L-serine (1-16:0, 2-18:1) transport, ER membrane-vacuolar membrane (r_3849)
   phosphatidyl-L-serine (1-16:0, 2-18:1) (s_3113) <=> phosphatidyl-L-serine (1-16:0, 2-18:1) (s_3173)  (cytoplasm)

22. phosphatidyl-L-serine (1-16:1, 2-18:1) transport, ER membrane-vacuolar membrane (r_3850)
   phosphatidyl-L-serine (1-16:1, 2-18:1) (s_3114) <=> phosphatidyl-L-serine (1-16:1, 2-18:1) (s_3175)  (cytoplasm)

23. phosphatidyl-L-serine (1-18:0, 2-18:1) transport, ER membrane-vacuolar membrane (r_3851)
   phosphatidyl-L-serine (1-18:0, 2-18:1) (s_3115) <=> phosphatidyl-L-serine (1-18:0, 2-18:1) (s_3177)  (cytoplasm)

24. phosphatidyl-L-serine (1-18:1, 2-18:1) transport, ER membrane-vacuolar membrane (r_3852)
   phosphatidyl-L-serine (1-18:1, 2-18:1) (s_3116) <=> phosphatidyl-L-serine (1-18:1, 2-18:1) (s_3179)  (cytoplasm)

25. phosphatidylethanolamine (1-16:0, 2-16:1) transport, vacuolar membrane-ER membrane (r_3853)
   phosphatidylethanolamine (1-16:0, 2-16:1) (s_3166) <=> phosphatidylethanolamine (1-16:0, 2-16:1) (s_3181)  (cytoplasm)

26. phosphatidylethanolamine (1-16:1, 2-16:1) transport, vacuolar membrane-ER membrane (r_3854)
   phosphatidylethanolamine (1-16:1, 2-16:1) (s_3168) <=> phosphatidylethanolamine (1-16:1, 2-16:1) (s_3185)  (cytoplasm)

27. phosphatidylethanolamine (1-18:0, 2-16:1) transport, vacuolar membrane-ER membrane (r_3855)
   phosphatidylethanolamine (1-18:0, 2-16:1) (s_3170) <=> phosphatidylethanolamine (1-18:0, 2-16:1) (s_3187)  (cytoplasm)

28. phosphatidylethanolamine (1-18:1, 2-16:1) transport, vacuolar membrane-ER membrane (r_3856)
   phosphatidylethanolamine (1-18:1, 2-16:1) (s_3172) <=> phosphatidylethanolamine (1-18:1, 2-16:1) (s_3189)  (cytoplasm)

29. phosphatidylethanolamine (1-16:0, 2-18:1) transport, vacuolar membrane-ER membrane (r_3857)
   phosphatidylethanolamine (1-16:0, 2-18:1) (s_3174) <=> phosphatidylethanolamine (1-16:0, 2-18:1) (s_3191)  (cytoplasm)

30. phosphatidylethanolamine (1-16:1, 2-18:1) transport, vacuolar membrane-ER membrane (r_3858)
   phosphatidylethanolamine (1-16:1, 2-18:1) (s_3176) <=> phosphatidylethanolamine (1-16:1, 2-18:1) (s_3193)  (cytoplasm)

31. phosphatidylethanolamine (1-18:0, 2-18:1) transport, vacuolar membrane-ER membrane (r_3859)
   phosphatidylethanolamine (1-18:0, 2-18:1) (s_3178) <=> phosphatidylethanolamine (1-18:0, 2-18:1) (s_3195)  (cytoplasm)

32. phosphatidylethanolamine (1-18:1, 2-18:1) transport, vacuolar membrane-ER membrane (r_3860)
   phosphatidylethanolamine (1-18:1, 2-18:1) (s_3180) <=> phosphatidylethanolamine (1-18:1, 2-18:1) (s_3197)  (cytoplasm)

33. 1-phosphatidyl-1D-myo-inositol 3-phosphate (1-16:0, 2-16:1) transport, vacuolar membrane-ER membrane (r_3861)
   1-phosphatidyl-1D-myo-inositol 3-phosphate (1-16:0, 2-16:1) (s_3392) <=> 1-phosphatidyl-1D-myo-inositol 3-phosphate (1-16:0, 2-16:1) (s_3560)  (cytoplasm)

34. 1-phosphatidyl-1D-myo-inositol 3-phosphate (1-16:1, 2-16:1) transport, vacuolar membrane-ER membrane (r_3862)
   1-phosphatidyl-1D-myo-inositol 3-phosphate (1-16:1, 2-16:1) (s_3393) <=> 1-phosphatidyl-1D-myo-inositol 3-phosphate (1-16:1, 2-16:1) (s_3561)  (cytoplasm)

35. 1-phosphatidyl-1D-myo-inositol 3-phosphate (1-18:0, 2-16:1) transport, vacuolar membrane-ER membrane (r_3863)
   1-phosphatidyl-1D-myo-inositol 3-phosphate (1-18:0, 2-16:1) (s_3394) <=> 1-phosphatidyl-1D-myo-inositol 3-phosphate (1-18:0, 2-16:1) (s_3562)  (cytoplasm)

36. 1-phosphatidyl-1D-myo-inositol 3-phosphate (1-18:1, 2-16:1) transport, vacuolar membrane-ER membrane (r_3864)
   1-phosphatidyl-1D-myo-inositol 3-phosphate (1-18:1, 2-16:1) (s_3395) <=> 1-phosphatidyl-1D-myo-inositol 3-phosphate (1-18:1, 2-16:1) (s_3563)  (cytoplasm)

37. 1-phosphatidyl-1D-myo-inositol 3-phosphate (1-16:0, 2-18:1) transport, vacuolar membrane-ER membrane (r_3865)
   1-phosphatidyl-1D-myo-inositol 3-phosphate (1-16:0, 2-18:1) (s_3396) <=> 1-phosphatidyl-1D-myo-inositol 3-phosphate (1-16:0, 2-18:1) (s_3564)  (cytoplasm)

38. 1-phosphatidyl-1D-myo-inositol 3-phosphate (1-16:1, 2-18:1) transport, vacuolar membrane-ER membrane (r_3866)
   1-phosphatidyl-1D-myo-inositol 3-phosphate (1-16:1, 2-18:1) (s_3397) <=> 1-phosphatidyl-1D-myo-inositol 3-phosphate (1-16:1, 2-18:1) (s_3565)  (cytoplasm)

39. 1-phosphatidyl-1D-myo-inositol 3-phosphate (1-18:0, 2-18:1) transport, vacuolar membrane-ER membrane (r_3867)
   1-phosphatidyl-1D-myo-inositol 3-phosphate (1-18:0, 2-18:1) (s_3398) <=> 1-phosphatidyl-1D-myo-inositol 3-phosphate (1-18:0, 2-18:1) (s_3566)  (cytoplasm)

40. 1-phosphatidyl-1D-myo-inositol 3-phosphate (1-18:1, 2-18:1) transport, vacuolar membrane-ER membrane (r_3868)
   1-phosphatidyl-1D-myo-inositol 3-phosphate (1-18:1, 2-18:1) (s_3399) <=> 1-phosphatidyl-1D-myo-inositol 3-phosphate (1-18:1, 2-18:1) (s_3567)  (cytoplasm)